Aminoacyl-tRNA biosynthesis in Sulfurospirillum deleyianum (strain ATCC 51133 / DSM 6946 / 5175)
Subsystem of Path2Models BMID000000140377, a genome-scale metabolic model of Sulfurospirillum deleyianum (strain ATCC 51133 / DSM 6946 / 5175). It holds 27 reactions and 52 genes.
The model assigns no subsystems; reactions are grouped by the KEGG pathway of their KEGG reaction, so a group may be only a fragment of its pathway. Arrows are two-way because the pipeline did not curate directions.

1. selenophosphate:L-seryl-tRNASec selenium transferase (MNXR55909_i), EC 2.9.1.1
   H(+) + phosphate + L-selenocysteinyl-tRNA(Sec) <=> selenophosphate + L-seryl-tRNA(Sec)  (intracellular)
   Genes: Sdel_2082 or MetaCyc_GHVA_2127_MONOMER
   KEGG R08219

2. L-serine:tRNASec ligase (AMP-forming) (MNXR60695_i), EC 6.1.1.11
   H(+) + ATP + L-serine + tRNA(Sec) <=> diphosphate(3-) + AMP + L-seryl-tRNA(Sec)  (intracellular)
   Genes: Sdel_1756 or MetaCyc_GHVA_1799_MONOMER
   KEGG R08218

3. L-glutamate:tRNA(Glu) ligase (AMP-forming) (MNXR48752_i), EC 6.1.1.17, 6.1.1.24
   ATP + L-glutamate + tRNA(Glu) <=> diphosphate(3-) + AMP + L-glutamyl-tRNA(Glu)  (intracellular)
   Genes: Sdel_0680 or Sdel_2196 or MetaCyc_GHVA_2246_MONOMER
   KEGG R05578

4. Glu-tRNA(Gln):L-glutamine amido-ligase(ADP-forming) (MNXR59559_i), EC 6.3.5.7
   H2O + ATP + L-glutamine zwitterion + L-glutamyl-tRNA(Glu) <=> 2 H(+) + ADP + L-glutamate + Gln-tRNA(Gln) + phosphate  (intracellular)
   Genes: Sdel_0485 or Sdel_0581 or Sdel_1131 or MetaCyc_GHVA_506_MONOMER or MetaCyc_GHVA_602_MONOMER or MetaCyc_GHVA_1160_MONOMER
   KEGG R03905

5. L-Glutamine:tRNA(Gln) ligase (AMP-forming) (MNXR35885_i), EC 6.1.1.18
   H(+) + diphosphate(3-) + AMP + Gln-tRNA(Gln) <=> ATP + L-glutamine zwitterion + tRNA(Gln)  (intracellular)
   Genes: Sdel_0681 or MetaCyc_GHVA_704_MONOMER
   KEGG R03652

6. Asp-tRNA(Asn):L-glutamine amido-ligase (ADP-forming) (MNXR36000_i), EC 6.3.5.6
   H2O + ATP + L-glutamine zwitterion + L-aspartyl-tRNA(Asn) <=> 2 H(+) + ADP + L-glutamate + Asn-tRNA(Asn) + phosphate  (intracellular)
   Genes: Sdel_0485 or Sdel_0581 or Sdel_1131 or MetaCyc_GHVA_506_MONOMER or MetaCyc_GHVA_602_MONOMER or MetaCyc_GHVA_1160_MONOMER
   KEGG R04212

7. L-Asparagine:tRNA(Asn) ligase (AMP-forming) (MNXR48605_i), EC 6.1.1.22
   H(+) + diphosphate(3-) + AMP + Asn-tRNA(Asn) <=> L-asparagine zwitterion + ATP + tRNA(Asn)  (intracellular)
   KEGG R03648

8. L-Aspartate:tRNAAsp ligase (AMP-forming) (MNXR48604_i), EC 6.1.1.-, 6.1.1.23
   ATP + L-aspartate(1-) + tRNA(Asn) <=> diphosphate(3-) + AMP + L-aspartyl-tRNA(Asn)  (intracellular)
   KEGG R03647

9. L-Aspartate:tRNA(Asp) ligase (AMP-forming) (MNXR55086_i), EC 6.1.1.12, 6.1.1.23
   ATP + L-aspartate(1-) + tRNA(Asp) <=> diphosphate(3-) + AMP + L-aspartyl-tRNA(Asn)  (intracellular)
   Genes: Sdel_0653 or MetaCyc_GHVA_676_MONOMER
   KEGG R05577

10. L-Isoleucine:tRNA(Ile) ligase (AMP-forming) (MNXR48610_i), EC 6.1.1.5
   H(+) + diphosphate(3-) + AMP + L-isoleucyl-tRNA(Ile) <=> L-isoleucine zwitterion + ATP + tRNA(Ile)  (intracellular)
   Genes: Sdel_0483 or MetaCyc_GHVA_504_MONOMER
   KEGG R03656

11. L-Histidine:tRNA(His) ligase (AMP-forming) (MNXR48609_i), EC 6.1.1.21
   H(+) + diphosphate(3-) + AMP + L-histidyl-tRNA(His) <=> L-histidine zwitterion + ATP + tRNA(His)  (intracellular)
   Genes: Sdel_1288 or MetaCyc_GHVA_1319_MONOMER
   KEGG R03655

12. L-Phenylalanine:tRNA(Ala) ligase (AMP-forming) (MNXR48614_i), EC 6.1.1.20
   H(+) + diphosphate(3-) + AMP + L-phenylalanyl-tRNA(Phe) <=> ATP + tRNA(Phe) + L-phenylalanine  (intracellular)
   Genes: Sdel_0609 or Sdel_0610 or MetaCyc_GHVA_632_MONOMER or MetaCyc_GHVA_631_MONOMER
   KEGG R03660

13. L-Arginine:tRNA(Arg) ligase (AMP-forming) (MNXR48603_i), EC 6.1.1.19
   2 H(+) + diphosphate(3-) + AMP + Arg-tRNA(Arg) <=> ATP + L-argininium(1+) + tRNA(Arg)  (intracellular)
   Genes: Sdel_0413 or MetaCyc_GHVA_427_MONOMER
   KEGG R03646

14. L-Cysteine:tRNA(Cys) ligase (AMP-forming) (MNXR55176_i), EC 6.1.1.16
   H(+) + ATP + L-cysteine zwitterion + tRNA(Cys) <=> diphosphate(3-) + AMP + L-cysteinyl-tRNA(Cys)  (intracellular)
   Genes: Sdel_1054 or MetaCyc_GHVA_1083_MONOMER
   KEGG R03650

15. glycine:tRNA(Gly) ligase (AMP-forming) (MNXR48608_i), EC 6.1.1.14
   H(+) + diphosphate(3-) + AMP + glycyl-tRNA(Gly) <=> glycine + ATP + tRNA(Gly)  (intracellular)
   Genes: Sdel_1504 or Sdel_1655 or MetaCyc_GHVA_1535_MONOMER or MetaCyc_GHVA_1686_MONOMER
   KEGG R03654

16. L-Serine:tRNA(Ser) ligase (AMP-forming) (MNXR48615_i), EC 6.1.1.11
   H(+) + diphosphate(3-) + AMP + L-seryl-tRNA(Ser) <=> ATP + L-serine + tRNA(Ser)  (intracellular)
   Genes: Sdel_1756 or MetaCyc_GHVA_1799_MONOMER
   KEGG R03662

17. L-Methionine:tRNAMet ligase (AMP-forming) (MNXR48613_i), EC 6.1.1.10
   H(+) + diphosphate(3-) + AMP + Met-tRNA(Met) <=> ATP + L-methionine zwitterion + tRNA(Met)  (intracellular)
   Genes: Sdel_0673 or MetaCyc_GHVA_696_MONOMER
   KEGG R03659

18. L-Valine:tRNAVal ligase (AMP-forming) (MNXR50045_i), EC 6.1.1.9
   H(+) + diphosphate(3-) + AMP + L-valyl-tRNA(Val) <=> L-valine zwitterion + ATP + tRNA(Val)  (intracellular)
   Genes: Sdel_1335 or MetaCyc_GHVA_1366_MONOMER
   KEGG R03665

19. L-Alanine:tRNA(Ala) ligase (AMP-forming) (MNXR39686_i), EC 6.1.1.7
   H(+) + diphosphate(3-) + AMP + Ala-tRNA(Ala) <=> ATP + L-alanine zwitterion + tRNA(Ala)  (intracellular)
   Genes: Sdel_1667 or MetaCyc_GHVA_1698_MONOMER
   KEGG R03038

20. L-Lysine:tRNALys ligase (AMP-forming) (MNXR55679_i), EC 6.1.1.6
   H(+) + ATP + L-lysinium(1+) + MNXM95609 <=> diphosphate(3-) + AMP + L-lysyl-tRNA(Lys)  (intracellular)
   Genes: Sdel_0576 or MetaCyc_GHVA_597_MONOMER
   KEGG R03658

21. L-Leucine:tRNA(Leu) ligase (AMP-forming) (MNXR48611_i), EC 6.1.1.4
   H(+) + diphosphate(3-) + AMP + Leu-tRNA(Leu) <=> L-leucine zwitterion + ATP + tRNA(Leu)  (intracellular)
   Genes: Sdel_1619 or MetaCyc_GHVA_1650_MONOMER
   KEGG R03657

22. L-Threonine:tRNA(Thr) ligase (AMP-forming) (MNXR48616_i), EC 6.1.1.3
   H(+) + diphosphate(3-) + AMP + L-threonyl-tRNA(Thr) <=> L-threonine zwitterion + ATP + tRNA(Thr)  (intracellular)
   Genes: Sdel_0081 or MetaCyc_GHVA_88_MONOMER
   KEGG R03663

23. L-Tryptophan -tRNA(Trp) ligase (AMP-forming) (MNXR48617_i), EC 6.1.1.2
   H(+) + diphosphate(3-) + AMP + L-tryptophyl-tRNA(Trp) <=> ATP + tRNA(Trp) + L-tryptophan zwitterion  (intracellular)
   Genes: Sdel_1755 or MetaCyc_GHVA_1798_MONOMER
   KEGG R03664

24. L-Tyrosine:tRNA(Tyr) ligase (AMP-forming) (MNXR39679_i), EC 6.1.1.1
   H(+) + diphosphate(3-) + AMP + L-tyrosyl-tRNA(Tyr) <=> ATP + L-tyrosine zwitterion + tRNA(Tyr)  (intracellular)
   Genes: Sdel_0648 or MetaCyc_GHVA_671_MONOMER
   KEGG R02918

25. L-proline:tRNA(Pro) ligase (AMP-forming) (MNXR39691_i), EC 6.1.1.15
   H(+) + diphosphate(3-) + AMP + L-prolyl-tRNA(Pro) <=> L-proline + ATP + tRNA(Pro)  (intracellular)
   Genes: Sdel_1325 or MetaCyc_GHVA_1356_MONOMER
   KEGG R03661

26. L-Glutamate:tRNA(Gln) ligase (AMP-forming) (MNXR59509_i), EC 6.1.1.24
   H(+) + ATP + tRNA(Gln) + L-glutamate <=> diphosphate(3-) + AMP + L-glutamyl-tRNA(Glu)  (intracellular)
   Genes: MetaCyc_GHVA_2246_MONOMER
   KEGG R03651

27. 10-Formyltetrahydrofolate:L-methionyl-tRNA N-formyltransferase (MNXR55425_i), EC 2.1.2.9
   (6S)-5,6,7,8-tetrahydrofolate + N-formylmethionyl-tRNA(fMet) <=> 10-formyltetrahydrofolate(2-) + Met-tRNA(Met)  (intracellular)
   Genes: Sdel_0506
   KEGG R03940

Genes: Sdel_2082, MetaCyc_GHVA_2127_MONOMER, Sdel_0506, Sdel_0680, Sdel_2196, MetaCyc_GHVA_2246_MONOMER, Sdel_0483, MetaCyc_GHVA_504_MONOMER, Sdel_1288, MetaCyc_GHVA_1319_MONOMER, Sdel_0609, Sdel_0610, MetaCyc_GHVA_632_MONOMER, MetaCyc_GHVA_631_MONOMER, Sdel_0413, MetaCyc_GHVA_427_MONOMER, Sdel_0681, MetaCyc_GHVA_704_MONOMER, Sdel_1054, MetaCyc_GHVA_1083_MONOMER, Sdel_1504, Sdel_1655, MetaCyc_GHVA_1535_MONOMER, MetaCyc_GHVA_1686_MONOMER, Sdel_0653, MetaCyc_GHVA_676_MONOMER, Sdel_1756, MetaCyc_GHVA_1799_MONOMER, Sdel_0673, MetaCyc_GHVA_696_MONOMER, Sdel_1335, MetaCyc_GHVA_1366_MONOMER, Sdel_1667, MetaCyc_GHVA_1698_MONOMER, Sdel_0576, MetaCyc_GHVA_597_MONOMER, Sdel_1619, MetaCyc_GHVA_1650_MONOMER, Sdel_0081, MetaCyc_GHVA_88_MONOMER, Sdel_1755, MetaCyc_GHVA_1798_MONOMER, Sdel_0648, MetaCyc_GHVA_671_MONOMER, Sdel_1325, MetaCyc_GHVA_1356_MONOMER, Sdel_0485, Sdel_0581, Sdel_1131, MetaCyc_GHVA_506_MONOMER, MetaCyc_GHVA_602_MONOMER, MetaCyc_GHVA_1160_MONOMER